. (ModelSEED/MicrobiomeNotebooks): Pentose and glucuronate interconversions
Organism: Bacteroides uniformis ATCC 8492
18 reactions and 23 genes.
The model file names no subsystems; reactions are grouped by the subsystem or pathway that their identifiers have in BiGG, VMH, KEGG or MetaCyc, so a group may be only a fragment of its pathway.

- H2O + 2 NAD + UDP-glucose ⇌ 2 NADH + 3 H+ + UDPglucuronate in the cytosol. UDP-glucose:NAD+ 6-oxidoreductase (EC 1.1.1.22), encoded by DHPHOK_11890 or DHPHOK_15210 or DHPHOK_16960.
- ATP + D-Ribulose → ADP + H+ + D-Ribulose5-phosphate in the cytosol. ATP:D-ribulose 5-phosphotransferase (EC 2.7.1.16, 2.7.1.47), encoded by DHPHOK_04925 or DHPHOK_04955 or DHPHOK_11390.
- 5-Dehydro-4-deoxy-D-glucuronate ⇌ 2,5-Diketo-3-deoxy-D-gluconate in the cytosol. 5-Dehydro-4-deoxy-D-glucuronate ketol-isomerase (EC 5.3.1.17), encoded by DHPHOK_04515 or DHPHOK_08045.
- NAD + 2-keto-3-deoxygluconate ⇌ NADH + H+ + 2,5-Diketo-3-deoxy-D-gluconate in the cytosol. 2-Dehydro-3-deoxy-D-gluconate:NAD+ 5-oxidoreductase (EC 1.1.1.125, 1.1.1.127), encoded by DHPHOK_04510.
- L-Arabinose ⇌ L-Ribulose in the cytosol. L-Arabinose aldose-ketose-isomerase (EC 5.3.1.4), encoded by DHPHOK_11395.
- ATP + L-Ribulose → ADP + H+ + L-ribulose-5-phosphate in the cytosol. ATP:L-ribulose 5-phosphotransferase (EC 2.7.1.16), encoded by DHPHOK_04925 or DHPHOK_04955 or DHPHOK_11390.
- L-ribulose-5-phosphate ⇌ D-Xylulose5-phosphate in the cytosol. L-ribulose-5-phosphate 4-epimerase (EC 5.1.3.4), encoded by DHPHOK_11400.
- Xylose ⇌ D-Lyxulose in the cytosol. D-xylose aldose-ketose-isomerase (EC 5.3.1.5), encoded by DHPHOK_15015.
- ATP + D-Lyxulose → ADP + H+ + D-Xylulose5-phosphate in the cytosol. ATP:D-xylulose 5-phosphotransferase (EC 2.7.1.17), encoded by DHPHOK_15010.
- D-Galacturonate ⇌ D-Tagaturonate in the cytosol. D-Galacturonate aldose-ketose-isomerase (EC 5.3.1.12), encoded by DHPHOK_15175.
- NAD + D-Altronate ⇌ NADH + H+ + D-Tagaturonate in the cytosol. D-Altronate:NAD+ 3-oxidoreductase (EC 1.1.1.58), encoded by DHPHOK_15185.
- galacturonate ⇌ D-Tagaturonate in the cytosol. D-Galacturonate aldose-ketose-isomerase (EC 5.3.1.12), encoded by DHPHOK_15175.
- ATP + L-Lyxulose → ADP + H+ + L-Xylulose 1-phosphate in the cytosol. ATP:L-xylulose 1-phosphotransferase (EC 2.7.1.5), encoded by DHPHOK_02320.
- D-Altronate → H2O + 2-keto-3-deoxygluconate in the cytosol. D-altronate hydro-lyase (2-dehydro-3-deoxy-D-gluconate-forming) (EC 4.2.1.7), encoded by DHPHOK_16215.
- NAD + D-Mannonate ⇌ NADH + H+ + D-Fructuronate in the cytosol. D-Mannonate:NAD+ 5-oxidoreductase (EC 1.1.1.57), encoded by DHPHOK_05515 or DHPHOK_17550.
- Glucuronate ⇌ D-Fructuronate in the cytosol. D-glucuronate aldose-ketose-isomerase (EC 5.3.1.12), encoded by DHPHOK_15175.
- D-Mannonate → H2O + 2-keto-3-deoxygluconate in the cytosol. D-mannonate hydro-lyase (EC 4.2.1.8), encoded by DHPHOK_00430 or DHPHOK_05510 or DHPHOK_17555.
- L-Lyxulose ⇌ L-Lyxose in the cytosol. L-lyxose aldose-ketose-isomerase (EC 5.3.1.-), encoded by DHPHOK_02315.

Genes: DHPHOK_11890, DHPHOK_15210, DHPHOK_16960, DHPHOK_15010, DHPHOK_11400, DHPHOK_04925, DHPHOK_04955, DHPHOK_11390, DHPHOK_04515, DHPHOK_08045, DHPHOK_11395, DHPHOK_15015, DHPHOK_04510, DHPHOK_15175, DHPHOK_15185, DHPHOK_02320, DHPHOK_16215, DHPHOK_05515, DHPHOK_17550, DHPHOK_00430, DHPHOK_05510, DHPHOK_17555, DHPHOK_02315